Methane metabolism in Escherichia coli 8 0586
Subsystem of AGORA2 Escherichia coli 8 0586, a genome-scale metabolic model of Escherichia coli 8 0586, version 2.01. It holds 5 reactions and 6 genes.

1. 6-phospho-3-hexuloisomerase, EC 5.3.1.27
   D-arabino-6-Phospho-hex-3-ulose <-> D-Fructose 6-phosphate  (cytosol)
   Genes: BD70_RS24925 or WP_001149589.1

2. alpha,beta-Dihydroxyethyl-TPP:formaldehyde glycolaldehydetransferase
   alpha,beta-Dihydroxyethyl-ThDP + formaldehyde <-> glycerone + H+ + Thiamine diphosphate  (cytosol)
   Genes: WP_000006821.1

3. D-Xylulose-5-phosphate:formaldehyde glycolaldehydetransferase
   formaldehyde + D-xylulose 5-phosphate(2-) <-> glycerone + Glyceraldehyde 3-phosphate  (cytosol)
   Genes: WP_000006821.1

4. formaldehyde dehydrogenase, EC 1.1.1, 1.1.1.284
   hydroxymethylglutathione + NAD+ <-> S-formylglutathionate(1-) + H+ + NADH  (cytosol)
   Genes: BD70_RS03535 or WP_000842102.1

5. S-(hydroxymethyl)glutathione:NADP+ oxidoreductase, EC 1.1.1.284
   S-(hydroxymethyl)glutathione(1-) + NADP+ <-> S-formylglutathionate(1-) + H+ + NADPH  (cytosol)
   Genes: WP_000646142.1 or (BD70_RS03535 or WP_000842102.1)

Genes: BD70_RS24925, WP_001149589.1, WP_000006821.1, BD70_RS03535, WP_000842102.1, WP_000646142.1